One subsystem of KBase model GCF_000012325.1, a genome-scale metabolic model of Colwellia psychrerythraea 34H: 6 reactions and 12 genes.
The model file names no subsystems; reactions are grouped by the subsystem or pathway that their identifiers have in BiGG, VMH, KEGG or MetaCyc, so a group may be only a fragment of its pathway.

- H2O + Maltose => 2 D-Glucose in the cytosol. maltose glucohydrolase (EC 3.2.1.20), encoded by CPS_RS04365 or CPS_RS04370.
- Phosphate + TRHL <=> D-Glucose + beta-D-Glucose 1-phosphate in the cytosol. alpha,alpha-Trehalose:orthophosphate beta-D-glucosyltransferase (EC 2.4.1.64), encoded by CPS_RS04350.
- Phosphate + Maltose <=> D-Glucose + beta-D-Glucose 1-phosphate in the cytosol. Maltose:phosphate 1-beta-D-glucosyltransferase (EC 2.4.1.8), encoded by CPS_RS04350.
- beta-D-Glucose 1-phosphate <=> beta-D-Glucose 6-phosphate in the cytosol. beta-D-Glucose 1-phosphate 1,6-phosphomutase (EC 5.4.2.6), encoded by CPS_RS04345.
- H2O + CELB => 2 beta-D-Glucose in the cytosol. cellobiose glucohydrolase (EC 3.2.1.21), encoded by (CPS_RS16520 and CPS_RS10525 and CPS_RS10595 and CPS_RS16725 and CPS_RS16665 and CPS_RS16720) or (CPS_RS16565 and CPS_RS16570).
- H2O + CELB => 2 D-Glucose in the cytosol. cellobiose glucohydrolase (EC 3.2.1.21, 3.2.1.74), encoded by CPS_RS16520 and CPS_RS10525 and CPS_RS10595 and CPS_RS16725 and CPS_RS16665 and CPS_RS16720.

Subsystem: Starch and sucrose metabolism